# Nucleotide metabolism - Candidatus Babela massiliensis
KEGG pathway dpb01232
Organism: Candidatus Babela massiliensis (Prokaryotes > Bacteria > Bacteria incertae sedis > Babela)
Genes are placed on KEGG's reference pathway by orthology. The organism may not use every step.
Only part of this genome's gene assignments is listed here.
Class: Pathway map

Deoxyribonucleotide biosynthesis, ADP/GDP/CDP/UDP => dATP/dGTP/dCTP/dUTP (module M00053, complete in this genome):
1) ADP => dADP. dADP + Thioredoxin disulfide + H2O <=> Thioredoxin + ADP (R02017, EC 1.17.4.1). Catalysed by ribonucleoside-diphosphate reductase alpha chain: nrdE (BABL1_gene_422); ribonucleoside-diphosphate reductase beta chain: nrdB (BABL1_gene_423).
2) dADP <=> dATP. ATP + dADP <=> ADP + dATP (R01137, EC 2.7.4.6). Catalysed by nucleoside-diphosphate kinase: ndk_1 (BABL1_gene_5), ndk_2 (BABL1_gene_6).
3) New starting compound: GDP => dGDP. dGDP + Thioredoxin disulfide + H2O <=> GDP + Thioredoxin (R02019, EC 1.17.4.1). Catalysed by ribonucleoside-diphosphate reductase alpha chain: nrdE; ribonucleoside-diphosphate reductase beta chain: nrdB.
4) dGDP <=> dGTP. ATP + dGDP <=> ADP + dGTP (R01857, EC 2.7.4.6). Catalysed by nucleoside-diphosphate kinase: ndk_1, ndk_2.
5) New starting compound: CDP => dCDP. dCDP + Thioredoxin disulfide + H2O <=> Thioredoxin + CDP (R02024, EC 1.17.4.1). Catalysed by ribonucleoside-diphosphate reductase alpha chain: nrdE; ribonucleoside-diphosphate reductase beta chain: nrdB.
6) dCDP <=> dCTP. ATP + dCDP <=> ADP + dCTP (R02326, EC 2.7.4.6). Catalysed by nucleoside-diphosphate kinase: ndk_1, ndk_2.
7) New starting compound: UDP <=> dUDP. dUDP + Thioredoxin disulfide + H2O <=> Thioredoxin + UDP (R02018, EC 1.17.4.1). Catalysed by ribonucleoside-diphosphate reductase alpha chain: nrdE; ribonucleoside-diphosphate reductase beta chain: nrdB.
8) dUDP <=> dUTP. ATP + dUDP <=> ADP + dUTP (R02331, EC 2.7.4.6). Catalysed by nucleoside-diphosphate kinase: ndk_1, ndk_2.

Pyrimidine deoxyribonucleotide biosynthesis, UDP => dTTP (module M00938, partly present):
1) UDP <=> dUDP. Reaction R02018 (nrdE, nrdB), as in step 7 of module M00053.
2) dUDP <=> dUTP. Reaction R02331 (ndk_1, ndk_2), as in step 8 of module M00053.
3) dUTP => dUMP. Reaction R02100.
4) dUMP => dTMP. 5,10-Methylenetetrahydrofolate + dUMP + NADPH + H+ <=> Tetrahydrofolate + dTMP + NADP+ (R06613, EC 2.1.1.148). Catalysed by thymidylate synthase (FAD): thyX (BABL1_gene_161).
5) dTMP => dTDP. ATP + dTMP <=> ADP + dTDP (R02094, EC 2.7.4.9). Catalysed by dTMP kinase: tmk (BABL1_gene_619).
6) dTDP <=> dTTP. ATP + dTDP <=> ADP + dTTP (R02093, EC 2.7.4.6). Catalysed by nucleoside-diphosphate kinase: ndk_1, ndk_2.

Adenine ribonucleotide biosynthesis, IMP => ADP,ATP (module M00049, partly present):
1) IMP => N6-(1,2-Dicarboxyethyl)-AMP. Reaction R01135.
2) N6-(1,2-Dicarboxyethyl)-AMP => AMP. Reaction R01083.
3) AMP <=> ADP. ATP + AMP <=> 2 ADP (R00127, EC 2.7.4.3). Catalysed by adenylate kinase: adk (BABL1_gene_526).
4) ADP <=> ATP. ATP + NDP <=> ADP + Nucleoside triphosphate (R00331, EC 2.7.4.6). Catalysed by nucleoside-diphosphate kinase: ndk_1, ndk_2.

Guanine ribonucleotide biosynthesis, IMP => GDP,GTP (module M00050, partly present):
1) IMP => Xanthosine 5'-phosphate. Reaction R01130.
2) Xanthosine 5'-phosphate => GMP. Reaction R01230 or R01231.
3) GMP <=> GDP. ATP + GMP <=> ADP + GDP (R00332, EC 2.7.4.8). Catalysed by guanylate kinase: gmk (BABL1_gene_459).
4) GDP <=> GTP. ATP + GDP <=> ADP + GTP (R00330, EC 2.7.4.6). Catalysed by nucleoside-diphosphate kinase: ndk_1, ndk_2.

Further reactions:
UDP <=> UTP. ATP + UDP <=> ADP + UTP (R00156, EC 2.7.4.6). Catalysed by nucleoside-diphosphate kinase: ndk_1, ndk_2.
CTP <=> CDP. ATP + CDP <=> ADP + CTP (R00570, EC 2.7.4.6). Catalysed by nucleoside-diphosphate kinase: ndk_1, ndk_2.
dGMP <=> dGDP. ATP + dGMP <=> ADP + dGDP (R02090, EC 2.7.4.8). Catalysed by guanylate kinase: gmk.
CMP <=> CDP. ATP + CMP <=> ADP + CDP (R00512, EC 2.7.4.25). Catalysed by CMP/dCMP kinase: cmk (BABL1_gene_702).
dUMP => dUDP. ATP + dUMP <=> ADP + dUDP (R02098, EC 2.7.4.9). Catalysed by dTMP kinase: tmk.
Deoxyuridine => dUMP. ATP + Deoxyuridine <=> ADP + dUMP (R02099, EC 2.7.1.21). Catalysed by thymidine kinase: tdk (BABL1_gene_288).
dCMP <=> dCDP. ATP + dCMP <=> ADP + dCDP (R01665, EC 2.7.4.25). Catalysed by CMP/dCMP kinase: cmk.
dCTP => dUTP. dCTP + H2O <=> dUTP + Ammonia (R02325, EC 3.5.4.13). Catalysed by dCTP deaminase: dcd (BABL1_gene_873).
Thymidine => dTMP. ATP + Thymidine <=> ADP + dTMP (R01567, EC 2.7.1.21). Catalysed by thymidine kinase: tdk.
dTTP => dTMP. dTTP + H2O <=> dTMP + Diphosphate (R11323, EC 3.6.1.-). Catalysed by nucleoside triphosphate pyrophosphatase: yhdE (BABL1_gene_748).
UTP => UMP. UTP + H2O <=> UMP + Diphosphate (R00662, EC 3.6.1.-). Catalysed by nucleoside triphosphate pyrophosphatase: yhdE.
CTP => CMP. CTP + H2O <=> CMP + Diphosphate (R00515, EC 3.6.1.-). Catalysed by nucleoside triphosphate pyrophosphatase: yhdE.
dIDP <=> dITP. ATP + dIDP <=> ADP + dITP (R03530, EC 2.7.4.6). Catalysed by nucleoside-diphosphate kinase: ndk_1, ndk_2.
IDP <=> ITP. ATP + IDP <=> ADP + ITP (R00722, EC 2.7.4.6). Catalysed by nucleoside-diphosphate kinase: ndk_1, ndk_2.
dAMP <=> dADP. ATP + dAMP <=> ADP + dADP (R01547, EC 2.7.4.3). Catalysed by adenylate kinase: adk.

Modules complete in this genome:
Deoxyribonucleotide biosynthesis, ADP/GDP/CDP/UDP => dATP/dGTP/dCTP/dUTP (M00053)
